Cardiolipin Biosynthesis CL(15:0/15:1(11Z)/16:1(9Z)/22:0) (PW011554)

Organism: Saccharomyces cerevisiae S288C
Source: YMDB

Reactions of these enzymes among the pathway's metabolites:
1. PA(15:0/15:1(11Z)) + Hydrogen Ion + Cytidine triphosphate => Pyrophosphate + CDP-DG(15:0/15:1(11Z)); enzyme: Phosphatidate cytidylyltransferase (CDS1), Phosphatidate cytidylyltransferase, mitochondrial (TAM41)
2. CDP-DG(15:0/15:1(11Z)) + Glycerol 3-phosphate => PGP(15:0/15:1(11Z)) + Hydrogen Ion + Cytidine monophosphate; enzyme: CDP-diacylglycerol--glycerol-3-phosphate 3-phosphatidyltransferase (PGS1)
3. PGP(15:0/15:1(11Z)) + Water => Phosphate + PG(15:0/15:1(11Z)); enzyme: Phosphatidylglycerophosphatase GEP4, mitochondrial (GEP4)
4. PG(15:0/15:1(11Z)) + CDP-DG(16:1(9Z)/22:0) => Cytidine monophosphate + Hydrogen Ion + CL(15:0/15:1(11Z)/16:1(9Z)/22:0); enzyme: Cardiolipin synthase (CRD1)
5. CL(15:0/15:1(11Z)/16:1(9Z)/22:0) => 1-MLCL(0:0/16:0/16:0/16:0); enzyme: Cld1p (N1P9W4)
6. 2-MLCL(16:0/16:0/16:0/0:0) => CL(15:0/15:1(11Z)/16:1(9Z)/22:0); enzyme: Taz1p (N1NWI7)

Proteins:
Probable 1-acyl-sn-glycerol-3-phosphate acyltransferase (SLC1, YDL052C, P33333); Glycerol-3-phosphate O-acyltransferase 1 (GPT1, YBL011W, P32784); Glycerol-3-phosphate O-acyltransferase 2 (GPT2, YKR067W, P36148); Lysophospholipid acyltransferase (ALE1, YOR175C, Q08548); CDP-diacylglycerol--glycerol-3-phosphate 3-phosphatidyltransferase (PGS1, YCL004W, P25578); Phosphatidate cytidylyltransferase (CDS1, YBR029C, P38221); Cardiolipin synthase (CRD1, YDL142C, Q07560); Lipase 5 (TGL5, YOR081C, Q12043); Lipase 4 (TGL4, YKR089C, P36165); Phosphatidylglycerophosphatase GEP4, mitochondrial (GEP4, YHR100C, P38812); Taz1p (N1NWI7); Cld1p (N1P9W4); Mitochondrial distribution and morphology protein 35 (MDM35, YKL053C-A, O60200); Mitochondrial distribution and morphology protein 10 (MDM10, YAL010C, P18409); Maintenance of mitochondrial morphology protein 1 (MMM1, YLL006W, P41800); Mitochondrial distribution and morphology protein 34 (MDM34, YGL219C, P53083); Phosphatidate cytidylyltransferase, mitochondrial (TAM41, YGR046W, P53230); Protein UPS1, mitochondrial (UPS1, YLR193C, Q05776); Lysophosphatidic acid:oleoyl-CoA acyltransferase 1 (LOA1, YPR139C, Q06508); Mitochondrial distribution and morphology protein 12 (MDM12, YOL009C, Q92328)

Metabolites:
Coenzyme A; Glycerol 3-phosphate; Pyrophosphate; LPA(16:0/0:0); Cytidine triphosphate; Palmityl-CoA; Dihydroxyacetone phosphate; Cytidine monophosphate; NADPH; NADP; hexadec-2-enoyl-CoA; palmitoyl-CoA; hydron; water; phosphate; PA(16:0/16:1(9Z)); CL(15:0/15:1(11Z)/16:1(9Z)/22:0); 1-MLCL(0:0/16:0/16:0/16:0); 2-MLCL(16:0/16:0/16:0/0:0); CDP-DG(15:0/15:1(11Z)); CDP-DG(16:1(9Z)/22:0); PA(15:0/15:1(11Z)); PGP(15:0/15:1(11Z)); PG(15:0/15:1(11Z)); Glycerone phosphate